Generated from BioCyc Pathway/Genome Database (SystemsBioinformatics/pub-data): SERSYN-PWY, SULFATE-CYS-PWY, SER-GLYSYN-PWY
Organism: Lactiplantibacillus plantarum WCFS1
3 reactions and 2 genes.

1. 3-Phospho-D-glycerate:NAD+ 2-oxidoreductase, EC 1.1.1.95
   3-phospho-D-glycerate + NAD+ -> 3-phosphooxypyruvate + NADH + H+  (CCO-CYTOSOL)
   Genes: lp_0203
   Note: BIOCYC: PGLYCDEHYDROG-RXN

2. 3-Phosphoserine:2-oxoglutarate aminotransferase, EC 2.6.1.52
   3-phosphooxypyruvate + L-glutamate -> 3-phospho-L-serine + 2-oxoglutarate  (CCO-CYTOSOL)
   Genes: lp_0204
   Note: BIOCYC: PSERTRANSAM-RXN

3. L-O-Phosphoserine phosphohydrolase, EC 3.1.3.3
   3-phospho-L-serine + H2O -> L-serine + phosphate  (CCO-CYTOSOL)
   Note: BIOCYC: RXN0-5114